Arginine and proline metabolism in Saccharomyces cerevisiae S288C
Subsystem of The Consensus Genome-Scale Metabolic Model of Yeast (hongzhonglu/digital_cell_course), a genome-scale metabolic model of Saccharomyces cerevisiae S288C. It holds 27 reactions and 15 genes.

reaction | equation | compartment | EC | gene rule | PMID
adenosylmethionine decarboxylase | H+ + S-adenosyl-L-methionine => carbon dioxide + S-adenosylmethioninamine | cytoplasm | 4.1.1.50 | SPE2 [YOL052C] | 3087344
spermine synthase | S-adenosylmethioninamine + spermidine => 5'-S-methyl-5'-thioadenosine + H+ + spermine | cytoplasm | 2.5.1.22 | SPE4 [YLR146C] | -
poylamine oxidase | H2O + oxygen + spermine => 3-aminopropanal + hydrogen peroxide + spermidine | cytoplasm | 1.5.3.17 | FMS1 [YMR020W] | 12670477
spermidine acetyltransferase | acetyl-CoA + spermidine => coenzyme A + H+ + N(1)-acetylspermidine | cytoplasm | - | - | -
polyamine oxidase | H2O + N(1)-acetylspermidine + oxygen => 3-aminopropanal + hydrogen peroxide + N-acetylputrescine | cytoplasm | 1.5.3.17 | FMS1 [YMR020W] | 12670477
diamine transaminase | acetyl-CoA + spermine => coenzyme A + H+ + N(1)-acetylspermine | cytoplasm | - | PAA1 [YDR071C] | -
poylamine oxidase | H2O + N(1)-acetylspermine + oxygen => 3-aminopropanal + hydrogen peroxide + N(1)-acetylspermidine | cytoplasm | 1.5.3.17 | FMS1 [YMR020W] | 12670477
amidase | 4-guanidinobutanamide + H2O => 4-guanidinobutanoic acid + ammonium | cytoplasm | 6.3.5.7 | AMD2 [YDR242W] or HER2 [YMR293C] | -
Aminobutyraldehyde dehydrogenase | 4-aminobutanal + H2O + NAD => gamma-aminobutyrate + 2 H+ + NADH | mitochondrion | 1.2.1.5 | ALD4 [YOR374W] | -
L-1-pyrroline-3-hydroxy-5-carboxylate dehydrogenase | 1-pyrroline-3-hydroxy-5-carboxylic acid + 2 H2O + NAD <=> erythro-4-hydroxy-L-glutamic acid + H+ + NADH | mitochondrion | 1.2.1.88 | PUT2 [YHR037W] | -
L-4-hydroxyglutamate semialdehyde dehydrogenase | H2O + L-4-hydroxyglutamic semialdehyde + NAD <=> erythro-4-hydroxy-L-glutamic acid + 2 H+ + NADH | mitochondrion | 1.2.1.88 | PUT2 [YHR037W] | -
L-erythro-4-hydroxyglutamate:2-oxoglutarate aminotransferase | 2-oxoglutarate + erythro-4-hydroxy-L-glutamic acid => 4-hydroxy-2-oxoglutarate + L-glutamate | mitochondrion | 2.6.1.1 | AAT1 [YKL106W] | -
L-erythro-4-hydroxyglutamate:2-oxoglutarate aminotransferase | 2-oxoglutarate + erythro-4-hydroxy-L-glutamic acid => 4-hydroxy-2-oxoglutarate + L-glutamate | cytoplasm | 2.6.1.1 | AAT2 [YLR027C] | -
glutamate 5-kinase | ATP + L-glutamate => ADP + L-gamma-glutamyl phosphate | cytoplasm | 2.7.2.11 | PRO1 [YDR300C] | -
glutamate-5-semialdehyde dehydrogenase | H+ + L-gamma-glutamyl phosphate + NADPH => L-glutamic 5-semialdehyde + NADP(+) + phosphate | cytoplasm | 1.2.1.41 | PRO2 [YOR323C] | -
L-glutamate 5-semialdehyde dehydratase | L-glutamic 5-semialdehyde <=> 1-pyrroline-5-carboxylate + H+ + H2O | cytoplasm | - | - | -
pyrroline-5-carboxylate reductase | 1-pyrroline-5-carboxylate + 2 H+ + NADPH => L-proline + NADP(+) | cytoplasm | 1.5.1.2 | PRO3 [YER023W] | -
4-Aminobutyraldehyde:NAD+ oxidoreductase | 4-aminobutanal + H2O + NADP(+) <=> gamma-aminobutyrate + 2 H+ + NADPH | cytoplasm | 1.2.1.3 | HFD1 [YMR110C] | -
L-erythro-4-hydroxyglutamate:2-oxoglutarate aminotransferase | 2-oxoglutarate + erythro-4-hydroxy-L-glutamic acid => 4-hydroxy-2-oxoglutarate + L-glutamate | peroxisome | 2.6.1.1 | AAT2 [YLR027C] | -
ornithine transaminase | 2-oxoglutarate + ornithine => L-glutamate + L-glutamic 5-semialdehyde | cytoplasm | 2.6.1.13 | CAR2 [YLR438W] | -
L-1-pyrroline-3-hydroxy-5-carboxylate spontaneous conversion to L-4-hydroxyglutamate semialdehyde | 1-pyrroline-3-hydroxy-5-carboxylic acid + H+ + H2O => L-4-hydroxyglutamic semialdehyde | mitochondrion | - | - | -
4-aminobutanal:NAD+ 1-oxidoreductase; 4-aminobutyraldehyde:NAD+ oxidoreductase | 4-aminobutanal + H2O + NAD => gamma-aminobutyrate + 2 H+ + NADH | cytoplasm | 1.2.1.3 | HFD1 [YMR110C] | -
N4-Acetylaminobutanal:NAD+ oxidoreductase | H2O + NAD + N4-Acetylaminobutanal <=> 2 H+ + NADH + 4-Acetamidobutanoate | cytoplasm | 1.2.1.3 | HFD1 [YMR110C] | -
R07420 | N-phosphocreatine => phosphate + creatinine | cytoplasm | - | - | -
ATP:L-arginine Nomega-phosphotransferase | ADP + H+ + N(omega)-phospho-L-arginine <=> ATP + L-arginine | cytoplasm | 2.7.3.3 | - | -
L-hydroxyproline reductase (NADP) | 1-pyrroline-3-hydroxy-5-carboxylic acid + 2 H+ + NADPH => NADP(+) + trans-4-hydroxy-L-proline | cytoplasm | 1.5.1.2 | PRO3 [YER023W] | -
trans-4-hydroxy-L-proline dehydrogenase | NAD + trans-4-hydroxy-L-proline <=> 1-pyrroline-3-hydroxy-5-carboxylic acid + 2 H+ + NADH | cytoplasm | 1.5.1.2 | PRO3 [YER023W] | -

Genes: SPE2, AMD2, HER2, ALD4, PRO1, PRO2, PUT2, AAT2, AAT1, PRO3, CAR2, FMS1, SPE4, PAA1, HFD1